# Cardiolipin Biosynthesis CL(i-12:0/i-19:0/a-15:0/i-15:0)[rac] (SMP0470619)

Organism: Homo sapiens
Category: Metabolite Pathway / Metabolic

## Summary
Cardiolipin (CL) is an important component of the inner mitochondrial membrane where it constitutes about 20% of the total lipid composition. It is essential for the optimal function of numerous enzymes that are involved in mitochondrial energy metabolism (Wikipedia). Cardiolipin biosynthesis occurs mainly in the mitochondria, but there also exists an alternative synthesis route for CDP-diacylglycerol that takes place in the endoplasmic reticulum. This second route may supplement this pathway. All membrane-localized enzymes are coloured dark green in the image. First, dihydroxyacetone phosphate (or glycerone phosphate) from glycolysis is used by the cytosolic enzyme glycerol-3-phosphate dehydrogenase [NAD(+)] to synthesize sn-glycerol 3-phosphate. Second, the mitochondrial outer membrane enzyme glycerol-3-phosphate acyltransferase esterifies an acyl-group to the sn-1 position of sn-glycerol 3-phosphate to form 1-acyl-sn-glycerol 3-phosphate (lysophosphatidic acid or LPA). Third, the enzyme 1-acyl-sn-glycerol-3-phosphate acyltransferase converts LPA into phosphatidic acid (PA or 1,2-diacyl-sn-glycerol 3-phosphate) by esterifying an acyl-group to the sn-2 position of the glycerol backbone. PA is then transferred to the inner mitochondrial membrane to continue cardiolipin synthesis. Fourth, magnesium-dependent phosphatidate cytidylyltransferase catalyzes the conversion of PA into CDP-diacylglycerol. Fifth, CDP-diacylglycerol--glycerol-3-phosphate 3-phosphatidyltransferase synthesizes phosphatidylglycerophosphate (PGP). Sixth, phosphatidylglycerophosphatase and protein-tyrosine phosphatase dephosphorylates PGP to form phosphatidylglycerol (PG). Last, cardiolipin synthase catalyzes the synthesis of cardiolipin by transferring a phosphatidyl group from a second CDP-diacylglycerol to PG. It requires a divalent metal cation cofactor.

## References
PMID 16678169, PMID 21173190, PMID 22409430, PMID 16460752, PMID 24549054, PMID 7772607, PMID 14702039, PMID 17974005